One subsystem of Model Exported from COBRA Toolbox (WalhoutLab/eFPA), a genome-scale metabolic model of an organism or community that the file does not name: 6 reactions and 12 genes.

reaction | equation | compartment | EC | gene rule | PMID
RC00602 | Hydrogen peroxide + Methanol -> 2 H2O + Formaldehyde | cytoplasm | 1.11.1.6, 1.11.1.7 | ctl-1 or ctl-2 or ctl-3 or prdx-6 | -
RC06982 | Reduced glutathione + Formaldehyde <-> hydroxymethylglutathione | cytoplasm | - | NA | -
RC06983 | NAD+ + hydroxymethylglutathione <-> H+ + NADH + S-Formylglutathione | cytoplasm | 1.1.1.284 | H24K24.3 | -
RC00527 | H2O + S-Formylglutathione <-> H+ + Reduced glutathione + Formate | cytoplasm | 3.1.2.12 | Y48G10A.1 | -
RC07140 | NADP+ + hydroxymethylglutathione <-> H+ + NADPH + S-Formylglutathione | cytoplasm | 1.1.1.284 | H24K24.3 | -
RC05623 | O2 + NADPH + trimethylamine <-> H2O + NADP+ + Trimethylamine N-oxide | cytoplasm | 1.14.13.8 | fmo-1 or fmo-2 or fmo-3 or fmo-4 or fmo-5 | -

Genes: ctl-1, ctl-2, ctl-3, prdx-6, H24K24.3, Y48G10A.1, fmo-1, fmo-2, fmo-3, fmo-4, fmo-5, NA

Subsystem: Methane metabolism